One subsystem of MegaModel for ASV00071;seqs=462564;samples=479 from 1 members (ModelSEED/MicrobiomeNotebooks), a genome-scale metabolic model of Coprococcus comes ATCC 27758: 161 reactions and 17 genes (part 1 of 2).
The model file names no subsystems; reactions are grouped by the subsystem or pathway that their identifiers have in BiGG, VMH, KEGG or MetaCyc, so a group may be only a fragment of its pathway.

1. 14-methyl-hexa-decanoyl-ACP[acyl-carrier-protein] transferase, EC 2.3.1.180
   14-methyl-hexa-decanoyl-ACP + Coenzyme A <-> acyl carrier protein + fa12coa,Anteiso-C17:0 CoA Anteisoheptadecanoyl-CoA  (cytosol)
   Genes: 470146.3.peg.1943
   MetaNetX MNXR53361

2. 2-methylbutanoyl-CoA[acyl-carrier-protein] transferase, EC 2.3.1.180
   2-methylbutanoyl-CoA(4-) + acyl carrier protein <-> 2-methylbutanoyl-ACP,2-methylbutyryl-ACP + Coenzyme A  (cytosol)
   Genes: 470146.3.peg.1943
   MetaNetX MNXR53357

3. 12-methyl-tetra-decanoyl-ACP[acyl-carrier-protein] transferase, EC 2.3.1.180
   12-methyl-tetra-decanoyl-ACP + Coenzyme A <-> acyl carrier protein + fa4coa,Anteiso-C15:0 CoA Anteisopentadecanoyl-CoA  (cytosol)
   Genes: 470146.3.peg.1943
   MetaNetX MNXR53360

4. 2-methylpropionyl-CoA[acyl-carrier-protein] transferase, EC 2.3.1.180
   acyl carrier protein + isobutyryl-CoA(4-) <-> 2-methylpropionyl-ACP,isobutyryl-ACP + Coenzyme A  (cytosol)
   Genes: 470146.3.peg.1943
   MetaNetX MNXR53359

5. 14-methyl-pentadecanoyl-ACP[acyl-carrier-protein] transferase, EC 2.3.1.180
   14-methyl-pentadecanoyl-ACP + Coenzyme A <-> acyl carrier protein + fa6coa,Iso-C16:0 CoA Isohexadecanoyl-CoA  (cytosol)
   Genes: 470146.3.peg.1943
   MetaNetX MNXR53365

6. 15-methyl-hexa-decanoyl-ACP[acyl-carrier-protein] transferase, EC 2.3.1.180
   15-methyl-hexa-decanoyl-ACP + Coenzyme A <-> acyl carrier protein + fa11coa, Iso-C17:0 CoA Isoheptadecanoyl-CoA  (cytosol)
   Genes: 470146.3.peg.1943
   MetaNetX MNXR53363

7. 13-methyl-tetra-decanoyl-ACP[acyl-carrier-protein] transferase, EC 2.3.1.180
   13-methyl-tetra-decanoyl-ACP + Coenzyme A <-> acyl carrier protein + fa3coa,Iso-C15:0 CoA Isopentadecanoyl-CoA  (cytosol)
   Genes: 470146.3.peg.1943
   MetaNetX MNXR53362

8. 12-methyl-tridecanoyl-ACP[acyl-carrier-protein] transferase, EC 2.3.1.180
   12-methyl-tridecanoyl-ACP + Coenzyme A <-> acyl carrier protein + fa1coa,Iso-C14:0 CoA Isotetradecanoyl-CoA  (cytosol)
   Genes: 470146.3.peg.1943
   MetaNetX MNXR53364

9. 3-methylbutanoyl-CoA[acyl-carrier-protein] transferase, EC 2.3.1.180
   Isovaleryl-CoA + acyl carrier protein <-> 3-methylbutanoyl-ACP,isovaleryl-ACP + Coenzyme A  (cytosol)
   Genes: 470146.3.peg.1943
   MetaNetX MNXR53358

10. hexadecanoyl-ACP[acyl-carrier-protein] transferase, EC 2.3.1.180
   Coenzyme A + Palmitoyl-ACP (n-C16:0ACP) <-> acyl carrier protein + Palmitoyl-CoA (n-C16:0CoA)  (cytosol)
   Genes: 470146.3.peg.1943
   MetaNetX MNXR78083

11. stearyl-ACP[acyl-carrier-protein] transferase, EC 2.3.1.180
   Coenzyme A + Octadecanoyl-ACP (n-C18:0ACP) <-> acyl carrier protein + Stearoyl-CoA (n-C18:0CoA)  (cytosol)
   Genes: 470146.3.peg.1943
   MetaNetX MNXR53368

12. tetradecanoyl-ACP[acyl-carrier-protein] transferase, EC 2.3.1.180
   Coenzyme A + Myristoyl-ACP (n-C14:0ACP) <-> acyl carrier protein + Tetradecanoyl-CoA (n-C14:0CoA)  (cytosol)
   Genes: 470146.3.peg.1943
   MetaNetX MNXR53366

13. myristoyl-1-acylglycerol-3-phosphate O-acyltransferase, EC 2.3.1.51
   1-tetradecanoyl-sn-glycerol 3-phosphate + Tetradecanoyl-CoA (n-C14:0CoA) -> 1,2-ditetradecanoyl-sn-glycerol 3-phosphate + Coenzyme A  (cytosol)
   Genes: 470146.3.peg.1333 or 470146.3.peg.239
   MetaNetX MNXR94333

14. CDP-diacylglycerol synthetase (n-C14:0), EC 2.7.7.41
   CTP + proton + 1,2-ditetradecanoyl-sn-glycerol 3-phosphate -> CDP-1,2-ditetradecanoylglycerol + Diphosphate  (cytosol)
   Genes: 470146.3.peg.1753
   MetaNetX MNXR82152

15. Phosphatidylglycerol synthase (n-C14:0), EC 2.7.8.5
   CDP-1,2-ditetradecanoylglycerol + Glycerol 3-phosphate -> Phosphatidylglycerophosphate (ditetradecanoyl, n-C14:0) + CMP + proton  (cytosol)
   Genes: 470146.3.peg.3028
   MetaNetX MNXR69693

16. Phosphatidylserine syntase (n-C14:0), EC 2.7.8.8
   CDP-1,2-ditetradecanoylglycerol + L-serine -> CMP + proton + phosphatidylserine (ditetradecanoyl, n-C14:0)  (cytosol)
   Genes: 470146.3.peg.1884
   MetaNetX MNXR69813

17. Phosphatidylserine decarboxylase (n-C14:0), EC 4.1.1.65
   phosphatidylserine (ditetradecanoyl, n-C14:0) + proton -> phosphatidylethanolamine (ditetradecanoyl, n-C14:0) + Carbon dioxide  (cytosol)
   Genes: 470146.3.peg.1885
   MetaNetX MNXR69802

18. stearoyl-1-acylglycerol-3-phosphate O-acyltransferase, EC 2.3.1.51
   1-octadecanoyl-sn-glycerol 3-phosphate + Stearoyl-CoA (n-C18:0CoA) -> 1,2-dioctadecanoyl-sn-glycerol 3-phosphate + Coenzyme A  (cytosol)
   Genes: 470146.3.peg.1333 or 470146.3.peg.239
   MetaNetX MNXR94334

19. CDP-diacylglycerol synthetase (n-C18:0), EC 2.7.7.41
   CTP + proton + 1,2-dioctadecanoyl-sn-glycerol 3-phosphate -> CDP-1,2-dioctadecanoylglycerol + Diphosphate  (cytosol)
   Genes: 470146.3.peg.1753
   MetaNetX MNXR82154

20. Phosphatidylglycerol synthase (n-C18:0), EC 2.7.8.5
   CDP-1,2-dioctadecanoylglycerol + Glycerol 3-phosphate -> Phosphatidylglycerophosphate (dioctadecanoyl, n-C18:0) + CMP + proton  (cytosol)
   Genes: 470146.3.peg.3028
   MetaNetX MNXR69698

21. Phosphatidylserine syntase (n-C18:0), EC 2.7.8.8
   CDP-1,2-dioctadecanoylglycerol + L-serine -> CMP + proton + phosphatidylserine (dioctadecanoyl, n-C18:0)  (cytosol)
   Genes: 470146.3.peg.1884
   MetaNetX MNXR69817

22. Phosphatidylserine decarboxylase (n-C18:0), EC 4.1.1.65
   phosphatidylserine (dioctadecanoyl, n-C18:0) + proton -> phosphatidylethanolamine (dioctadecanoyl, n-C18:0) + Carbon dioxide  (cytosol)
   Genes: 470146.3.peg.1885
   MetaNetX MNXR69806

23. palmitoyl-1-acylglycerol-3-phosphate O-acyltransferase, EC 2.3.1.51
   1-hexadecanoyl-sn-glycerol 3-phosphate + Palmitoyl-CoA (n-C16:0CoA) -> 1,2-dihexadecanoyl-sn-glycerol 3-phosphate + Coenzyme A  (cytosol)
   Genes: 470146.3.peg.1333 or 470146.3.peg.239
   MetaNetX MNXR94332

24. CDP-diacylglycerol synthetase (n-C16:0), EC 2.7.7.41
   CTP + proton + 1,2-dihexadecanoyl-sn-glycerol 3-phosphate -> CDP-1,2-dihexadecanoylglycerol + Diphosphate  (cytosol)
   Genes: 470146.3.peg.1753
   MetaNetX MNXR82153

25. Phosphatidylglycerol synthase (n-C16:0), EC 2.7.8.5
   CDP-1,2-dihexadecanoylglycerol + Glycerol 3-phosphate -> Phosphatidylglycerophosphate (dihexadecanoyl, n-C16:0) + CMP + proton  (cytosol)
   Genes: 470146.3.peg.3028
   MetaNetX MNXR69695

26. Phosphatidylserine syntase (n-C16:0), EC 2.7.8.8
   CDP-1,2-dihexadecanoylglycerol + L-serine -> CMP + proton + phosphatidylserine (dihexadecanoyl, n-C16:0)  (cytosol)
   Genes: 470146.3.peg.1884
   MetaNetX MNXR69815

27. Phosphatidylserine decarboxylase (n-C16:0), EC 4.1.1.65
   phosphatidylserine (dihexadecanoyl, n-C16:0) + proton -> phosphatidylethanolamine (dihexadecanoyl, n-C16:0) + Carbon dioxide  (cytosol)
   Genes: 470146.3.peg.1885
   MetaNetX MNXR69804

28. isotetradecanoyl-1-acylglycerol-3-phosphate O-acyltransferase, EC 2.3.1.51
   1-isotetradecanoyl-sn-glycerol 3-phosphate (12-methyl-tridecanoyl, iso-C14) + fa1coa,Iso-C14:0 CoA Isotetradecanoyl-CoA -> 1,2-diisotetradecanoyl-sn-glycerol 3-phosphate (12-methyl-tridecanoyl, iso-C14) + Coenzyme A + proton  (cytosol)
   Genes: 470146.3.peg.1333 or 470146.3.peg.239
   MetaNetX MNXR28673

29. isotetradecanoyl-phosphatidate cytidylyltransferase, EC 2.7.7.41
   CTP + proton + 1,2-diisotetradecanoyl-sn-glycerol 3-phosphate (12-methyl-tridecanoyl, iso-C14) -> CDP-1,2-diisotetradecanoylglycerol (12-methyl-tridecanoyl, iso-C14) + Diphosphate  (cytosol)
   Genes: 470146.3.peg.1753
   MetaNetX MNXR80503

30. isotetradecanoyl-CDPdiacylglycerolsn-glycerol-3-phosphate 3-phosphatidyltransferase, EC 2.7.8.5
   CDP-1,2-diisotetradecanoylglycerol (12-methyl-tridecanoyl, iso-C14) + Glycerol 3-phosphate -> Phosphatidylglycerophosphate (12-methyltridecanoyl, iso-C14) + CMP + proton  (cytosol)
   Genes: 470146.3.peg.3028
   MetaNetX MNXR28718

31. isotetradecanoyl-CDPdiacylglycerol-serine O-phosphatidyltransferase, EC 2.7.8.8
   CDP-1,2-diisotetradecanoylglycerol (12-methyl-tridecanoyl, iso-C14) + L-serine -> CMP + proton + Phosphatidylserine (12-methyl-tridecanoyl, iso-C14)  (cytosol)
   Genes: 470146.3.peg.1884
   MetaNetX MNXR28685

32. isotetradecanoyl-phosphatidylserine decarboxylase, EC 4.1.1.65
   Phosphatidylserine (12-methyl-tridecanoyl, iso-C14) + proton -> Phosphatidylethanolamine (12-methyl-tridecanoyl, iso-C14) + Carbon dioxide  (cytosol)
   Genes: 470146.3.peg.1885
   MetaNetX MNXR28691

33. isotetradecanoyl-glycerol-3-phosphate O-acyltransferase, EC 2.3.1.15
   Glycerol 3-phosphate + proton + fa1coa,Iso-C14:0 CoA Isotetradecanoyl-CoA -> 1-isotetradecanoyl-sn-glycerol 3-phosphate (12-methyl-tridecanoyl, iso-C14) + Coenzyme A  (cytosol)
   Genes: 470146.3.peg.1682 and 470146.3.peg.1683 and 470146.3.peg.2937
   MetaNetX MNXR28664

34. isopentadecanoyl-1-acylglycerol-3-phosphate O-acyltransferase, EC 2.3.1.51
   1-isopentadecanoyl-sn-glycerol 3-phosphate (13-methyl-tetradecanoyl, iso-C15) + fa3coa,Iso-C15:0 CoA Isopentadecanoyl-CoA -> 1,2-diisopentadecanoyl-sn-glycerol 3-phosphate (13-methyl-tetradecanoyl, iso-C15) + Coenzyme A + proton  (cytosol)
   Genes: 470146.3.peg.1333 or 470146.3.peg.239
   MetaNetX MNXR28674

35. isopentadecanoyl-phosphatidate cytidylyltransferase, EC 2.7.7.41
   CTP + proton + 1,2-diisopentadecanoyl-sn-glycerol 3-phosphate (13-methyl-tetradecanoyl, iso-C15) -> CDP-1,2-diisopentadecanoylglycerol (13-methyl-tetradecanoyl, iso-C15) + Diphosphate  (cytosol)
   Genes: 470146.3.peg.1753
   MetaNetX MNXR80504

36. isopentadecanoyl-CDPdiacylglycerolsn-glycerol-3-phosphate 3-phosphatidyltransferase, EC 2.7.8.5
   CDP-1,2-diisopentadecanoylglycerol (13-methyl-tetradecanoyl, iso-C15) + Glycerol 3-phosphate -> Phosphatidylglycerophosphate (13-methyltetradecanoyl, iso-C15) + CMP + proton  (cytosol)
   Genes: 470146.3.peg.3028
   MetaNetX MNXR28719

37. isopentadecanoyl-CDPdiacylglycerol-serine O-phosphatidyltransferase, EC 2.7.8.8
   CDP-1,2-diisopentadecanoylglycerol (13-methyl-tetradecanoyl, iso-C15) + L-serine -> CMP + proton + Phosphatidylserine (13-methyl-tetradecanoyl, iso-C15)  (cytosol)
   Genes: 470146.3.peg.1884
   MetaNetX MNXR28686

38. isopentadecanoyl-phosphatidylserine decarboxylase, EC 4.1.1.65
   Phosphatidylserine (13-methyl-tetradecanoyl, iso-C15) + proton -> Phosphatidylethanolamine (13-methyl-tetradecanoyl, iso-C15) + Carbon dioxide  (cytosol)
   Genes: 470146.3.peg.1885
   MetaNetX MNXR28692

39. isopentadecanoyl-glycerol-3-phosphate O-acyltransferase, EC 2.3.1.15
   Glycerol 3-phosphate + proton + fa3coa,Iso-C15:0 CoA Isopentadecanoyl-CoA -> 1-isopentadecanoyl-sn-glycerol 3-phosphate (13-methyl-tetradecanoyl, iso-C15) + Coenzyme A  (cytosol)
   Genes: 470146.3.peg.1682 and 470146.3.peg.1683 and 470146.3.peg.2937
   MetaNetX MNXR28665

40. isoheptadecanoyl-1-acylglycerol-3-phosphate O-acyltransferase, EC 2.3.1.51
   1-isoheptadecanoyl-sn-glycerol 3-phosphate (15-methyl-hexadecanoyl, iso-C17) + fa11coa, Iso-C17:0 CoA Isoheptadecanoyl-CoA -> 1,2-diisoheptadecanoyl-sn-glycerol 3-phosphate (15-methyl-hexadecanoyl, iso-C17) + Coenzyme A  (cytosol)
   Genes: 470146.3.peg.1333 or 470146.3.peg.239
   MetaNetX MNXR28672

41. isoheptadecanoyl-phosphatidate cytidylyltransferase, EC 2.7.7.41
   CTP + proton + 1,2-diisoheptadecanoyl-sn-glycerol 3-phosphate (15-methyl-hexadecanoyl, iso-C17) -> CDP-1,2-diisoheptadecanoylglycerol (15-methyl-hexadecanoyl, iso-C17) + Diphosphate  (cytosol)
   Genes: 470146.3.peg.1753
   MetaNetX MNXR80501

42. isoheptadecanoyl-CDPdiacylglycerolsn-glycerol-3-phosphate 3-phosphatidyltransferase, EC 2.7.8.5
   CDP-1,2-diisoheptadecanoylglycerol (15-methyl-hexadecanoyl, iso-C17) + Glycerol 3-phosphate -> Phosphatidylglycerophosphate (15-methyl-hexadecanoyl, iso-C17) + CMP + proton  (cytosol)
   Genes: 470146.3.peg.3028
   MetaNetX MNXR28716

43. isoheptadecanoyl-CDPdiacylglycerol-serine O-phosphatidyltransferase, EC 2.7.8.8
   CDP-1,2-diisoheptadecanoylglycerol (15-methyl-hexadecanoyl, iso-C17) + L-serine -> CMP + proton + Phosphatidylserine (15-methyl-hexadecanoyl, iso-C17)  (cytosol)
   Genes: 470146.3.peg.1884
   MetaNetX MNXR28683

44. isoheptadecanoyl-phosphatidylserine decarboxylase, EC 4.1.1.65
   Phosphatidylserine (15-methyl-hexadecanoyl, iso-C17) + proton -> Phosphatidylethanolamine (15-methyl-hexadecanoyl, iso-C17) + Carbon dioxide  (cytosol)
   Genes: 470146.3.peg.1885
   MetaNetX MNXR28689

45. isoheptadecanoyl-glycerol-3-phosphate O-acyltransferase, EC 2.3.1.15
   Glycerol 3-phosphate + fa11coa, Iso-C17:0 CoA Isoheptadecanoyl-CoA -> 1-isoheptadecanoyl-sn-glycerol 3-phosphate (15-methyl-hexadecanoyl, iso-C17) + Coenzyme A  (cytosol)
   Genes: 470146.3.peg.1682 and 470146.3.peg.1683 and 470146.3.peg.2937
   MetaNetX MNXR28662

46. isohexadecanoyl-1-acylglycerol-3-phosphate O-acyltransferase, EC 2.3.1.51
   1-isohexadecanoyl-sn-glycerol 3-phosphate (14-methyl-pentadecanoyl, iso-C16) + fa6coa,Iso-C16:0 CoA Isohexadecanoyl-CoA -> 1,2-diisohexadecanoyl-sn-glycerol 3-phosphate (14-methyl-pentadecanoyl, iso-C16) + Coenzyme A + proton  (cytosol)
   Genes: 470146.3.peg.1333 or 470146.3.peg.239
   MetaNetX MNXR28676

47. isohexadecanoyl-phosphatidate cytidylyltransferase, EC 2.7.7.41
   CTP + proton + 1,2-diisohexadecanoyl-sn-glycerol 3-phosphate (14-methyl-pentadecanoyl, iso-C16) -> CDP-1,2-diisohexadecanoylglycerol (14-methyl-pentadecanoyl, iso-C16) + Diphosphate  (cytosol)
   Genes: 470146.3.peg.1753
   MetaNetX MNXR80506

48. isohexadecanoyl-CDPdiacylglycerolsn-glycerol-3-phosphate 3-phosphatidyltransferase, EC 2.7.8.5
   CDP-1,2-diisohexadecanoylglycerol (14-methyl-pentadecanoyl, iso-C16) + Glycerol 3-phosphate -> Phosphatidylglycerophosphate (14-methylpentadecanoyl, iso-C16) + CMP + proton  (cytosol)
   Genes: 470146.3.peg.3028
   MetaNetX MNXR28721

49. isohexadecanoyl-CDPdiacylglycerol-serine O-phosphatidyltransferase, EC 2.7.8.8
   CDP-1,2-diisohexadecanoylglycerol (14-methyl-pentadecanoyl, iso-C16) + L-serine -> CMP + proton + Phosphatidylserine (14-methyl-pentadecanoyl, iso-C16)  (cytosol)
   Genes: 470146.3.peg.1884
   MetaNetX MNXR28688

50. isohexadecanoyl-phosphatidylserine decarboxylase, EC 4.1.1.65
   Phosphatidylserine (14-methyl-pentadecanoyl, iso-C16) + proton -> Phosphatidylethanolamine (14-methyl-pentadecanoyl, iso-C16) + Carbon dioxide  (cytosol)
   Genes: 470146.3.peg.1885
   MetaNetX MNXR28694

51. isohexadecanoyl-glycerol-3-phosphate O-acyltransferase, EC 2.3.1.15
   Glycerol 3-phosphate + proton + fa6coa,Iso-C16:0 CoA Isohexadecanoyl-CoA -> 1-isohexadecanoyl-sn-glycerol 3-phosphate (14-methyl-pentadecanoyl, iso-C16) + Coenzyme A  (cytosol)
   Genes: 470146.3.peg.1682 and 470146.3.peg.1683 and 470146.3.peg.2937
   MetaNetX MNXR28667

52. anteisopentadecanoyl-1-acylglycerol-3-phosphate O-acyltransferase, EC 2.3.1.51
   1-anteisopentadecanoyl-sn-glycerol 3-phosphate (12-methyl-tetradecanoyl, anteiso-C15) + fa4coa,Anteiso-C15:0 CoA Anteisopentadecanoyl-CoA -> 1,2-dianteisopentadecanoyl-sn-glycerol 3-phosphate (12-methyl-tetradecanoyl, anteiso-C15) + Coenzyme A + proton  (cytosol)
   Genes: 470146.3.peg.1333 or 470146.3.peg.239
   MetaNetX MNXR28675

53. anteisopentadecanoyl-phosphatidate cytidylyltransferase, EC 2.7.7.41
   CTP + proton + 1,2-dianteisopentadecanoyl-sn-glycerol 3-phosphate (12-methyl-tetradecanoyl, anteiso-C15) -> CDP-1,2-dianteisopentadecanoylglycerol (12-methyl-tetradecanoyl, anteiso-C15) + Diphosphate  (cytosol)
   Genes: 470146.3.peg.1753
   MetaNetX MNXR80505

54. anteisopentadecanoyl-CDPdiacylglycerolsn-glycerol-3-phosphate 3-phosphatidyltransferase, EC 2.7.8.5
   CDP-1,2-dianteisopentadecanoylglycerol (12-methyl-tetradecanoyl, anteiso-C15) + Glycerol 3-phosphate -> Phosphatidylglycerophosphate (12-methyl-tetradecanoyl, anteiso-C15) + CMP + proton  (cytosol)
   Genes: 470146.3.peg.3028
   MetaNetX MNXR28720

55. anteisopentadecanoyl-CDPdiacylglycerol-serine O-phosphatidyltransferase, EC 2.7.8.8
   CDP-1,2-dianteisopentadecanoylglycerol (12-methyl-tetradecanoyl, anteiso-C15) + L-serine -> CMP + proton + Phosphatidylserine (12-methyl-tetradecanoyl, anteiso-C15)  (cytosol)
   Genes: 470146.3.peg.1884
   MetaNetX MNXR28687

56. anteisopentadecanoyl-phosphatidylserine decarboxylase, EC 4.1.1.65
   Phosphatidylserine (12-methyl-tetradecanoyl, anteiso-C15) + proton -> Phosphatidylethanolamine (12-methyl-tetradecanoyl, anteiso-C15) + Carbon dioxide  (cytosol)
   Genes: 470146.3.peg.1885
   MetaNetX MNXR28693

57. anteisopentadecanoyl-glycerol-3-phosphate O-acyltransferase, EC 2.3.1.15
   fa4coa,Anteiso-C15:0 CoA Anteisopentadecanoyl-CoA + Glycerol 3-phosphate + proton -> 1-anteisopentadecanoyl-sn-glycerol 3-phosphate (12-methyl-tetradecanoyl, anteiso-C15) + Coenzyme A  (cytosol)
   Genes: 470146.3.peg.1682 and 470146.3.peg.1683 and 470146.3.peg.2937
   MetaNetX MNXR28666

58. anteisoheptadecanoyl-1-acylglycerol-3-phosphate O-acyltransferase, EC 2.3.1.51
   1-anteisoheptadecanoyl-sn-glycerol 3-phosphate (14-methyl-hexadecanoyl, anteiso-C17) + fa12coa,Anteiso-C17:0 CoA Anteisoheptadecanoyl-CoA -> 1,2-dianteisoheptadecanoyl-sn-glycerol 3-phosphate (14-methyl-hexadecanoyl, anteiso-C17) + Coenzyme A  (cytosol)
   Genes: 470146.3.peg.1333 or 470146.3.peg.239
   MetaNetX MNXR28671

59. anteisoheptadecanoyl-phosphatidate cytidylyltransferase, EC 2.7.7.41
   CTP + proton + 1,2-dianteisoheptadecanoyl-sn-glycerol 3-phosphate (14-methyl-hexadecanoyl, anteiso-C17) -> CDP-1,2-dianteisoheptadecanoylglycerol (14-methyl-hexadecanoyl, anteiso-C17) + Diphosphate  (cytosol)
   Genes: 470146.3.peg.1753
   MetaNetX MNXR80502

60. anteisoheptadecanoyl-CDPdiacylglycerolsn-glycerol-3-phosphate 3-phosphatidyltransferase, EC 2.7.8.5
   CDP-1,2-dianteisoheptadecanoylglycerol (14-methyl-hexadecanoyl, anteiso-C17) + Glycerol 3-phosphate -> Phosphatidylglycerophosphate (14-methyl-hexadecanoyl, anteiso-C17) + CMP + proton  (cytosol)
   Genes: 470146.3.peg.3028
   MetaNetX MNXR28717

61. anteisoheptadecanoyl-CDPdiacylglycerol-serine O-phosphatidyltransferase, EC 2.7.8.8
   CDP-1,2-dianteisoheptadecanoylglycerol (14-methyl-hexadecanoyl, anteiso-C17) + L-serine -> CMP + proton + Phosphatidylserine (14-methyl-hexadecanoyl, anteiso-C17)  (cytosol)
   Genes: 470146.3.peg.1884
   MetaNetX MNXR28684

62. anteisoheptadecanoyl-phosphatidylserine decarboxylase, EC 4.1.1.65
   Phosphatidylserine (14-methyl-hexadecanoyl, anteiso-C17) + proton -> Phosphatidylethanolamine (14-methyl-hexadecanoyl, anteiso-C17) + Carbon dioxide  (cytosol)
   Genes: 470146.3.peg.1885
   MetaNetX MNXR28690

63. anteisoheptadecanoyl-glycerol-3-phosphate O-acyltransferase, EC 2.3.1.15
   fa12coa,Anteiso-C17:0 CoA Anteisoheptadecanoyl-CoA + Glycerol 3-phosphate -> 1-anteisoheptadecanoyl-sn-glycerol 3-phosphate (14-methyl-hexadecanoyl, anteiso-C17) + Coenzyme A  (cytosol)
   Genes: 470146.3.peg.1682 and 470146.3.peg.1683 and 470146.3.peg.2937
   MetaNetX MNXR28663

64. myristoyl-cardiolipin synthase, EC 2.7.8.-
   2 Phosphatidylglycerol (ditetradecanoyl, n-C14:0) <-> cardiolipin (tetratetradecanoyl, n-C14:0) + Glycerol  (cytosol)
   Genes: 470146.3.peg.1409 or 470146.3.peg.2846
   MetaNetX MNXR94338

65. palmitoyl-cardiolipin synthase, EC 2.7.8.-
   2 Phosphatidylglycerol (dihexadecanoyl, n-C16:0) <-> cardiolipin (tetrahexadecanoyl, n-C16:0) + Glycerol  (cytosol)
   Genes: 470146.3.peg.1409 or 470146.3.peg.2846
   MetaNetX MNXR80553

66. stearoyl-cardiolipin synthase, EC 2.7.8.-
   2 Phosphatidylglycerol (dioctadecanoyl, n-C18:0) <-> cardiolipin (tetraoctadecanoyl, n-C18:0) + Glycerol  (cytosol)
   Genes: 470146.3.peg.1409 or 470146.3.peg.2846
   MetaNetX MNXR80555

67. anteisopentadecanoyl-cardiolipin synthase, EC 2.7.8.-
   2 Phosphatidylglycerol (12-methyl-tetradecanoyl, anteiso-C15) <-> cardiolipin (12-methyl-tetradecanoyl, anteiso-C15) + Glycerol  (cytosol)
   Genes: 470146.3.peg.1409 or 470146.3.peg.2846
   MetaNetX MNXR80560

68. anteisoheptadecanoyl-cardiolipin synthase, EC 2.7.8.-
   2 Phosphatidylglycerol (14-methyl-hexadecanoyl, anteiso-C17) <-> cardiolipin (14-methyl-hexadecanoyl, anteiso-C17) + Glycerol  (cytosol)
   Genes: 470146.3.peg.1409 or 470146.3.peg.2846
   MetaNetX MNXR80557

69. isotetradecanoyl-cardiolipin synthase, EC 2.7.8.-
   2 Phosphatidylglycerol (12-methyltridecanoyl, iso-C14) <-> cardiolipin (12-methyl-tridecanoyl, iso-C14) + Glycerol  (cytosol)
   Genes: 470146.3.peg.1409 or 470146.3.peg.2846
   MetaNetX MNXR80558

70. isopentadecanoyl-cardiolipin synthase, EC 2.7.8.-
   2 Phosphatidylglycerol (13-methyltetradecanoyl, iso-C15) <-> cardiolipin (13-methyl-tetradecanoyl, iso-C15) + Glycerol  (cytosol)
   Genes: 470146.3.peg.1409 or 470146.3.peg.2846
   MetaNetX MNXR80559

71. isohexadecanoyl-cardiolipin synthase, EC 2.7.8.-
   2 Phosphatidylglycerol (14-methylpentadecanoyl, iso-C16) <-> cardiolipin (14-methyl-pentadecanoyl, iso-C16) + Glycerol  (cytosol)
   Genes: 470146.3.peg.1409 or 470146.3.peg.2846
   MetaNetX MNXR80561

72. isoheptadecanoyl-cardiolipin synthase, EC 2.7.8.-
   2 Phosphatidylglycerol (15-methyl-hexadecanoyl, iso-C17) <-> cardiolipin (15-methyl-hexadecanoyl, iso-C17) + Glycerol  (cytosol)
   Genes: 470146.3.peg.1409 or 470146.3.peg.2846
   MetaNetX MNXR80556

73. diacylglycerol kinase (n-C12:0), EC 2.7.1.107
   1,2-Diacyl-sn-glycerol (didodecanoyl, n-C12:0) + ATP -> ADP + proton + 1,2-didodecanoyl-sn-glycerol 3-phosphate  (cytosol)
   Genes: 470146.3.peg.450
   MetaNetX MNXR94179

74. CDP-diacylglycerol synthetase (n-C12:0), EC 2.7.7.41
   CTP + proton + 1,2-didodecanoyl-sn-glycerol 3-phosphate -> CDP-1,2-didodecanoylglycerol + Diphosphate  (cytosol)
   Genes: 470146.3.peg.1753
   MetaNetX MNXR68647

75. Phosphatidylglycerol synthase (n-C12:0), EC 2.7.8.5
   CDP-1,2-didodecanoylglycerol + Glycerol 3-phosphate -> Phosphatidylglycerophosphate (didodecanoyl, n-C12:0) + CMP + proton  (cytosol)
   Genes: 470146.3.peg.3028
   MetaNetX MNXR69692

76. Phosphatidylserine syntase (n-C12:0), EC 2.7.8.8
   CDP-1,2-didodecanoylglycerol + L-serine -> CMP + proton + phosphatidylserine (didodecanoyl, n-C12:0)  (cytosol)
   Genes: 470146.3.peg.1884
   MetaNetX MNXR69812

77. Phosphatidylserine decarboxylase (n-C12:0), EC 4.1.1.65
   phosphatidylserine (didodecanoyl, n-C12:0) + proton -> phosphatidylethanolamine (didodecanoyl, n-C12:0) + Carbon dioxide  (cytosol)
   Genes: 470146.3.peg.1885
   MetaNetX MNXR84034

78. diacylglycerol kinase (n-C14:0), EC 2.7.1.107
   1,2-Diacyl-sn-glycerol (ditetradecanoyl, n-C14:0) + ATP -> ADP + proton + 1,2-ditetradecanoyl-sn-glycerol 3-phosphate  (cytosol)
   Genes: 470146.3.peg.450
   MetaNetX MNXR94180

Subsystem: Glycerophospholipid metabolism